Pyruvate metabolism in Fusobacterium nucleatum subsp animalis D11
Subsystem of AGORA2 Fusobacterium nucleatum subsp animalis D11, a genome-scale metabolic model of Fusobacterium nucleatum subsp animalis D11, version 2.01. It holds 17 reactions and 21 genes.

- Acetate + ATP <-> Acetyl phosphate + ADP in the cytosol. acetate kinase (EC 2.7.2.1), encoded by 556264.3.peg.129. MetaNetX MNXR390.
- Acetyl-CoA + phosphate <-> Acetyl phosphate + CoA in the cytosol. phosphotransacetylase (EC 2.3.1.8), encoded by 556264.3.peg.127 and 556264.3.peg.128. MetaNetX MNXR4502.
- D-Glyceraldehyde + H+ + NADH <-> Glycerol + NAD+ in the cytosol. alcohol dehydrogenase (glycerol) (EC 1.1.1.1), encoded by 556264.3.peg.1185 or 556264.3.peg.573. MetaNetX MNXR68334.
- butanol + NAD+ <-> Butanal + H+ + NADH in the cytosol. alcohol dehydrogenase (butanol) (EC 1.1.1.-), no gene assigned. MetaNetX MNXR15352.
- glycerone + Phosphoenolpyruvate -> Dihydroxyacetone phosphate + Pyruvate in the cytosol. Dihydroxyacetone phosphotransferase (EC 2.7.1.121), encoded by 556264.3.peg.555 and 556264.3.peg.556 and 556264.3.peg.557. MetaNetX MNXR1539.
- D-lactate + NAD+ <-> H+ + NADH + Pyruvate in the cytosol. D-Lactate Dehydrogenase (EC 1.1.1.28), encoded by 556264.3.peg.315 or 556264.3.peg.333. Rhea 16372; KEGG R00704; MetaNetX MNXR101037.
- CoA + Pyruvate -> Acetyl-CoA + Formate in the cytosol. pyruvate formate lyase (EC 2.3.1.54), encoded by 556264.3.peg.246 and 556264.3.peg.247. MetaNetX MNXR4175.
- Acetyl-CoA + Carboxybiotin-carboxyl-carrier protein -> Holocarboxylase (biotin covalent bound to Lys residue of apoC) + Malonyl-CoA in the cytosol. Acetyl-CoA:carbon-dioxide ligase (ADP-forming) (EC 6.4.1.2), encoded by (556264.3.peg.1043 and 556264.3.peg.1044) or 556264.3.peg.678. MetaNetX MNXR48676.
- Acetyl-CoA + CO2 + Reduced ferredoxin <-> CoA + Oxidized ferredoxin + H+ + Pyruvate in the cytosol. Pyruvate-flavodoxin oxidoreductase (EC 1.2.7.-) (EC 1.2.7.1), encoded by 556264.3.peg.130 or 556264.3.peg.471. MetaNetX MNXR84837.
- H2O + (S)-lactaldehyde + NAD+ -> 2 H+ + L-lactate + NADH in the cytosol. Lactaldehyde Dehydrogenase (EC 1.2.1.22), encoded by 556264.3.peg.282. Rhea 14280; KEGG R01446; MetaNetX MNXR101018.
- 2 Ferricytochrome c + L-lactate -> 2 Ferrocytochrome C + 2 H+ + Pyruvate in the cytosol. L-Lactate dehydrogenase, irreversible, encoded by 556264.3.peg.156.
- L-lactate + Ubiquinone-8 -> Pyruvate + Ubiquinol-8 in the cytosol. L-Lactate dehydrogenase (ubiquinone) (EC 1.1.2.3), encoded by 556264.3.peg.156. MetaNetX MNXR55668.
- L-lactate + Menaquinone 8 -> Menaquinol 8 + Pyruvate in the cytosol. L-Lactate dehydrogenase (menaquinone) (EC 1.1.2.3), encoded by 556264.3.peg.156. MetaNetX MNXR69304.
- 2 Ferricytochrome c + D-lactate -> 2 Ferrocytochrome C + 2 H+ + Pyruvate in the cytosol. D-Lactate dehydrogenase irreversible (EC 1.1.2.4, 1.1.2.5), encoded by 556264.3.peg.315 or 556264.3.peg.333. MetaNetX MNXR68632.
- H2O + (R)-S-lactoylglutathionate(1-) -> Reduced glutathione + H+ + D-lactate in the cytosol. Hydroxyacylglutathione Hydrolase (EC 3.1.2.6), encoded by 556264.3.peg.148. Rhea 25248; KEGG R01736; MetaNetX MNXR100353.
- Reduced glutathione + methylglyoxal -> (R)-S-lactoylglutathionate(1-) in the cytosol. Lactoylglutathione Lyase (EC 4.4.1.5), encoded by 556264.3.peg.1712. Rhea 19072; KEGG R02530; MetaNetX MNXR100355.
- D-lactate + Ubiquinone-8 -> Pyruvate + Ubiquinol-8 in the cytosol. D-lactate dehydrogenase (EC 1.1.2.4), encoded by 556264.3.peg.315 or 556264.3.peg.333. MetaNetX MNXR69308.